# Carbon metabolism - Erysipelothrix rhusiopathiae SY1027
KEGG pathway ers01200
Organism: Erysipelothrix rhusiopathiae SY1027 (Prokaryotes > Bacteria > other Bacillota > Erysipelothrix)
The steps and any description are KEGG's general ones. This genome's genes are matched to them by orthology.
Only part of this genome's gene assignments is listed here.
Class: Pathway map

Carbon metabolism is the most basic aspect of life. This map presents an overall view of central carbon metabolism, where the number of carbons is shown for each compound denoted by a circle, excluding a cofactor (CoA, CoM, THF, or THMPT) that is replaced by an asterisk. The map contains carbon utilization pathways of glycolysis (map00010), pentose phosphate pathway (map00030), and citrate cycle (map00020), and six known carbon fixation pathways (map00710 and map00720) as well as some pathways of methane metabolism (map00680). The six carbon fixation pathways are: (1) reductive pentose phosphate cycle (Calvin cycle) in plants and cyanobacteria that perform oxygenic photosynthesis, (2) reductive citrate cycle in photosynthetic green sulfur bacteria and some chemolithoautotrophs, (3) 3-hydroxypropionate bi-cycle in photosynthetic green nonsulfur bacteria, two variants of 4-hydroxybutyrate pathways in Crenarchaeota called (4) hydroxypropionate-hydroxybutyrate cycle and (5) dicarboxylate-hydroxybutyrate cycle, and (6) reductive acetyl-CoA pathway in methanogenic bacteria.

Glycolysis (Embden-Meyerhof pathway), glucose => pyruvate (module M00001, complete in this genome):
1) alpha-D-Glucose => alpha-D-Glucose 6-phosphate. Reaction R01786 or R02189 or R09085.
2) alpha-D-Glucose 6-phosphate <=> D-Fructose 6-phosphate (R13199, EC 5.3.1.9). Catalysed by glucose-6-phosphate isomerase: pgi (K210_07615).
3) D-Fructose 6-phosphate => D-Fructose 1,6-bisphosphate. Reaction R00756 or R05805.
4) D-Fructose 1,6-bisphosphate <=> Glycerone phosphate + D-Glyceraldehyde 3-phosphate (R01068, EC 4.1.2.13). Catalysed by fructose-bisphosphate aldolase, class II: K210_06685.
5) Glycerone phosphate <=> D-Glyceraldehyde 3-phosphate. D-Glyceraldehyde 3-phosphate <=> Glycerone phosphate (R01015, EC 5.3.1.1). Catalysed by triosephosphate isomerase (TIM): tpiA (K210_05030).
6) D-Glyceraldehyde 3-phosphate <=> 3-Phospho-D-glyceroyl phosphate. D-Glyceraldehyde 3-phosphate + Orthophosphate + NAD+ <=> 3-Phospho-D-glyceroyl phosphate + NADH + H+ (R01061, EC 1.2.1.12). Catalysed by glyceraldehyde 3-phosphate dehydrogenase (phosphorylating): K210_06165.
7) 3-Phospho-D-glyceroyl phosphate <=> 3-Phospho-D-glycerate. ATP + 3-Phospho-D-glycerate <=> ADP + 3-Phospho-D-glyceroyl phosphate (R01512, EC 2.7.2.3). Catalysed by phosphoglycerate kinase: pgk (K210_05035).
8) 3-Phospho-D-glycerate <=> 2-Phospho-D-glycerate. 2-Phospho-D-glycerate <=> 3-Phospho-D-glycerate (R01518, EC 5.4.2.11). Catalysed by 2,3-bisphosphoglycerate-dependent phosphoglycerate mutase: gpmA (K210_00235).
9) 2-Phospho-D-glycerate <=> Phosphoenolpyruvate. Reaction R00658.
10) Phosphoenolpyruvate => Pyruvate. ATP + Pyruvate <=> ADP + Phosphoenolpyruvate (R00200, EC 2.7.1.40). Catalysed by pyruvate kinase: K210_02990.

Cysteine biosynthesis, serine => cysteine (module M00021, complete in this genome):
1) L-Serine => O-Acetyl-L-serine. L-Serine + Acetyl-CoA <=> O-Acetyl-L-serine + CoA (R00586, EC 2.3.1.30). Catalysed by serine O-acetyltransferase: K210_00050.
2) O-Acetyl-L-serine + Hydrogen sulfide => L-Cysteine. O-Acetyl-L-serine + Hydrogen sulfide <=> L-Cysteine + Acetate (R00897, EC 2.5.1.47). Catalysed by cysteine synthase: K210_00295.

Further reactions:
Fumarate <=> (S)-Malate. (S)-Malate <=> Fumarate + H2O (R01082, EC 4.2.1.2). Catalysed by fumarate hydratase, class II: fumC (K210_01470).
Acetoacetyl-CoA <=> Acetyl-CoA. 2 Acetyl-CoA <=> CoA + Acetoacetyl-CoA (R00238, EC 2.3.1.9). Catalysed by acetyl-CoA C-acetyltransferase: K210_06720.
D-Fructose 6-phosphate + D-Glyceraldehyde 3-phosphate <=> D-Erythrose 4-phosphate + D-Xylulose 5-phosphate (R01067, EC 2.2.1.1). Catalysed by transketolase: K210_06400.
D-Erythrose 4-phosphate + Glycerone phosphate => Sedoheptulose 1,7-bisphosphate. Sedoheptulose 1,7-bisphosphate <=> Glycerone phosphate + D-Erythrose 4-phosphate (R01829, EC 4.1.2.13). Catalysed by fructose-bisphosphate aldolase, class II: K210_06685.
Sedoheptulose 7-phosphate + D-Glyceraldehyde 3-phosphate <=> D-Ribose 5-phosphate + D-Xylulose 5-phosphate (R01641, EC 2.2.1.1). Catalysed by transketolase: K210_06400.
Pyruvate => Phosphoenolpyruvate. ATP + Pyruvate + Orthophosphate <=> AMP + Phosphoenolpyruvate + Diphosphate (R00206, EC 2.7.9.1). Catalysed by pyruvate, orthophosphate dikinase: K210_05185.
Glycine => L-Serine. 5,10-Methylenetetrahydrofolate + Glycine + H2O <=> Tetrahydrofolate + L-Serine (R00945, EC 2.1.2.1). Catalysed by glycine hydroxymethyltransferase: glyA (K210_06555).
D-Glucono-1,5-lactone 6-phosphate => 6-Phospho-D-gluconate. D-Glucono-1,5-lactone 6-phosphate + H2O <=> 6-Phospho-D-gluconate (R02035, EC 3.1.1.31). Catalysed by 6-phosphogluconolactonase: K210_09215.
Pyruvate => Acetyl-CoA. Pyruvate + CoA + NAD+ <=> Acetyl-CoA + CO2 + NADH + H+ (R00209, EC 1.2.1.104). Catalysed by pyruvate dehydrogenase E1 component subunit alpha: K210_05440; pyruvate dehydrogenase E1 component subunit beta: K210_05435; pyruvate dehydrogenase E2 component (dihydrolipoyllysine-residue acetyltransferase): K210_00150, K210_05430.
alpha-D-Glucose 6-phosphate <=> beta-D-Fructose 6-phosphate (R02740, EC 5.3.1.9). Catalysed by glucose-6-phosphate isomerase: pgi.

Modules complete in this genome:
Cysteine biosynthesis, serine => cysteine (M00021)
Glycolysis, core module involving three-carbon compounds (M00002)
Glycolysis (Embden-Meyerhof pathway), glucose => pyruvate (M00001)
